A KEGG organism pathway
Organism: Diaphorobacter sp. MNS-0 (Prokaryotes > Bacteria > Betaproteobacteria > Diaphorobacter)
The steps and any description are KEGG's general ones. This genome's genes are matched to them by orthology.
Only part of this genome's gene assignments is listed here.

## Reactions
* Enzyme N6-(dihydrolipoyl)lysine => Enzyme N6-(lipoyl)lysine. Enzyme N6-(dihydrolipoyl)lysine + NAD+ <=> Enzyme N6-(lipoyl)lysine + NADH + H+ (R07618, EC 1.8.1.4). Catalysed by dihydrolipoyl dehydrogenase: lpdA (K2L43_09135).
* 3-Methylcrotonyl-CoA => 3-Methylglutaconyl-CoA. ATP + 3-Methylcrotonyl-CoA + HCO3- <=> ADP + Orthophosphate + 3-Methylglutaconyl-CoA (R04138, EC 6.4.1.4). Catalysed by 3-methylcrotonyl-CoA carboxylase beta subunit: K2L43_16485.
* (R)-Methylmalonyl-CoA <=> Succinyl-CoA (R00833, EC 5.4.99.2). Catalysed by methylmalonyl-CoA mutase: scpA (K2L43_09550).
* Acetyl-CoA <=> Acetoacetyl-CoA. 2 Acetyl-CoA <=> CoA + Acetoacetyl-CoA (R00238, EC 2.3.1.9). Catalysed by acetyl-CoA C-acetyltransferase: K2L43_00165.
* (S)-3-Hydroxyisobutyrate <=> (S)-Methylmalonate semialdehyde. (S)-3-Hydroxyisobutyrate + NAD+ <=> (S)-Methylmalonate semialdehyde + NADH + H+ (R05066, EC 1.1.1.31). Catalysed by 3-hydroxyisobutyrate dehydrogenase: mmsB (K2L43_09730).

Name of this pathway: Valine, leucine and isoleucine degradation - Diaphorobacter sp. MNS-0
KEGG pathway dim00280
Class: Metabolism > Amino acid metabolism
